A KEGG organism pathway
Organism: Helicobacter pylori Shi417 (Prokaryotes > Bacteria > Campylobacterota > Helicobacter)
Derived from the reference map by orthology, which does not show that the pathway is active here.

Reaction sequence 1
1. Oxaloacetate + Acetyl-CoA <=> Citrate. Citrate + CoA <=> Acetyl-CoA + H2O + Oxaloacetate (R00351, EC 2.3.3.1). Catalysed by citrate synthase: gltA (HPSH417_00115).
2. Citrate <=> Isocitrate. Citrate <=> cis-Aconitate + H2O (R01325, EC 4.2.1.3). Catalysed by aconitate hydratase 2 / 2-methylisocitrate dehydratase: HPSH417_03775. Then: Isocitrate <=> cis-Aconitate + H2O (R01900, EC 4.2.1.3). Catalysed by aconitate hydratase 2 / 2-methylisocitrate dehydratase: HPSH417_03775. Alternatively: Citrate <=> Isocitrate (R01324, EC 4.2.1.3). Catalysed by aconitate hydratase 2 / 2-methylisocitrate dehydratase: HPSH417_03775.
3. Isocitrate => 2-Oxoglutarate. Isocitrate + NADP+ <=> Oxalosuccinate + NADPH + H+ (R01899, EC 1.1.1.42). Catalysed by isocitrate dehydrogenase: HPSH417_00120. Then: Oxalosuccinate <=> 2-Oxoglutarate + CO2 (R00268, EC 1.1.1.42). Catalysed by isocitrate dehydrogenase: HPSH417_00120. Alternatively: Isocitrate + NADP+ <=> 2-Oxoglutarate + CO2 + NADPH + H+ (R00267, EC 1.1.1.42). Catalysed by isocitrate dehydrogenase: HPSH417_00120.

Reaction sequence 2 (genes listed for only part of it)
1. Acetyl-CoA + Oxaloacetate <=> Citrate. Reaction R00351 (gltA), as in step 1 of reaction sequence 1.
2. Citrate <=> Isocitrate. Reaction R01325 (HPSH417_03775), as in step 2 of reaction sequence 1. Then: Reaction R01900 (HPSH417_03775), as in step 2 of reaction sequence 1. Alternatively: Reaction R01324 (HPSH417_03775), as in step 2 of reaction sequence 1.
3. Isocitrate => 2-Oxoglutarate. Reaction R01899 (HPSH417_00120), as in step 3 of reaction sequence 1. Then: Reaction R00268 (HPSH417_00120), as in step 3 of reaction sequence 1. Alternatively: Reaction R00267 (HPSH417_00120), as in step 3 of reaction sequence 1.
4. 2-Oxoglutarate + Enzyme N6-(lipoyl)lysine => [Dihydrolipoyllysine-residue succinyltransferase] S-succinyldihydrolipoyllysine. Reaction R00621 then R03316 or R01700. No gene is listed for this step.
5. [Dihydrolipoyllysine-residue succinyltransferase] S-succinyldihydrolipoyllysine <=> Succinyl-CoA + Enzyme N6-(dihydrolipoyl)lysine. Reaction R02570. No gene is listed for this step.
6. Enzyme N6-(dihydrolipoyl)lysine <=> Enzyme N6-(lipoyl)lysine. Reaction R07618. No gene is listed for this step.
Alternative to steps 4-5: 2-Oxoglutarate <=> Succinyl-CoA. 2 Reduced ferredoxin + Succinyl-CoA + CO2 + 2 H+ <=> 2 Oxidized ferredoxin + 2-Oxoglutarate + CoA (R01197, EC 1.2.7.11, 1.2.7.3). Catalysed by 2-oxoglutarate/2-oxoacid ferredoxin oxidoreductase subunit alpha: oorA (HPSH417_02840); 2-oxoglutarate/2-oxoacid ferredoxin oxidoreductase subunit beta: oorB (HPSH417_02845); 2-oxoglutarate ferredoxin oxidoreductase subunit delta: oorD (HPSH417_02835); 2-oxoglutarate ferredoxin oxidoreductase subunit gamma: oorC (HPSH417_02850).
7. Succinyl-CoA <=> Succinate. Reaction R00405 or R00432 or R00727 or R10343. No gene is listed for this step.
8. Succinate <=> Fumarate. Quinone + Succinate <=> Hydroquinone + Fumarate (R02164, EC 1.3.5.1). Catalysed by succinate dehydrogenase flavoprotein subunit: HPSH417_00960; succinate dehydrogenase iron-sulfur subunit: frdB (HPSH417_00955); succinate dehydrogenase subunit C: HPSH417_00965.
9. Fumarate <=> (S)-Malate. (S)-Malate <=> Fumarate + H2O (R01082, EC 4.2.1.2). Catalysed by fumarate hydratase, class II: fumC (HPSH417_06510).
10. (S)-Malate => Oxaloacetate. (S)-Malate + Quinone <=> Oxaloacetate + Hydroquinone (R00361, EC 1.1.5.4). Catalysed by malate dehydrogenase (quinone): HPSH417_00410.

Further reactions
Pyruvate <=> Acetyl-CoA. 2 Reduced ferredoxin + Acetyl-CoA + CO2 + 2 H+ <=> 2 Oxidized ferredoxin + Pyruvate + CoA (R01196, EC 1.2.7.1, 1.2.7.11). Catalysed by pyruvate ferredoxin oxidoreductase alpha subunit: porA (HPSH417_05245); pyruvate ferredoxin oxidoreductase beta subunit: HPSH417_05250; pyruvate ferredoxin oxidoreductase delta subunit: porD (HPSH417_05240); pyruvate ferredoxin oxidoreductase gamma subunit: HPSH417_05235; 2-oxoglutarate/2-oxoacid ferredoxin oxidoreductase subunit alpha: oorA; 2-oxoglutarate/2-oxoacid ferredoxin oxidoreductase subunit beta: oorB.

This pathway is Citrate cycle (TCA cycle) - Helicobacter pylori Shi417.
KEGG pathway hhr00020
Class: Metabolism > Carbohydrate metabolism

Modules complete in this genome
Citrate cycle, first carbon oxidation, oxaloacetate => 2-oxoglutarate (M00010)
Pyruvate oxidation, pyruvate => acetyl-CoA (M00307)
